Pyruvate metabolism in Streptococcus pneumoniae SPN034156
Subsystem of Path2Models BMID000000142598, a genome-scale metabolic model of Streptococcus pneumoniae SPN034156. It holds 25 reactions and 23 genes.
The model assigns no subsystems; reactions are grouped by the KEGG pathway of their KEGG reaction, so a group may be only a fragment of its pathway. Arrows are two-way because the pipeline did not curate directions.

1. (R)-S-Lactoylglutathione methylglyoxal-lyase (isomerizing) (MNXR3231_i), EC 4.4.1.5
   methylglyoxal + glutathione ⇌ (R)-S-lactoylglutathionate(1-)  (intracellular)
   Genes: SPN034156_19060
   KEGG R02530

2. Acetyl-CoA:carbon-dioxide ligase (ADP-forming) (MNXR358_i), EC 6.4.1.2
   H(+) + malonyl-CoA(5-) + ADP + phosphate ⇌ acetyl-CoA(4-) + ATP + bicarbonate  (intracellular)
   Genes: SPN034156_14650 or SPN034156_14670 or SPN034156_14680 or SPN034156_14690
   KEGG R00742

3. acetyl-CoA:enzyme N6-(dihydrolipoyl)lysine S-acetyltransferase (MNXR15075_i), EC 2.3.1.12
   dihydrolipoylprotein + acetyl-CoA(4-) ⇌ CoA + [Dihydrolipoyllysine-residue acetyltransferase] S-acetyldihydrolipoyllysine  (intracellular)
   Genes: SPN034156_01340 or SPN034156_01330 or SPN034156_01350 or SPN034156_01360
   KEGG R02569

4. R03270 (MNXR59470_i), EC 1.2.4.1
   H(+) + [Dihydrolipoyllysine-residue acetyltransferase] S-acetyldihydrolipoyllysine + Thiamine diphosphate ⇌ 2-Hydroxyethyl-ThPP + Enzyme N6-(lipoyl)lysine  (intracellular)
   Genes: SPN034156_01350 or SPN034156_01360 or SPN034156_01330 or SPN034156_01340
   KEGG R03270

5. pyruvate:thiamin diphosphate acetaldehydetransferase (decarboxylating) (MNXR59103_i), EC 1.2.4.1, 2.2.1.6, 4.1.1.1
   H(+) + H(+) + pyruvate + Thiamine diphosphate ⇌ CO(2) + 2-Hydroxyethyl-ThPP  (intracellular)
   Genes: SPN034156_01350 or SPN034156_01360 or SPN034156_14830 or SPN034156_14840 or SPN034156_01330 or SPN034156_01340
   KEGG R00014

6. phosphate:oxaloacetate carboxy-lyase (adding phosphate;phosphoenolpyruvate-forming) (MNXR4381_i), EC 4.1.1.31
   H(+) + oxaloacetate + phosphate ⇌ CO(2) + H2O + phosphoenolpyruvate  (intracellular)
   Genes: SPN034156_00670
   KEGG R00345

7. Pyruvate:oxygen 2-oxidoreductase (phosphorylating) (MNXR4372_i), EC 1.2.3.3
   H(+) + pyruvate + dioxygen + phosphate ⇌ CO(2) + hydrogen peroxide + acetyl phosphate(2-)  (intracellular)
   Genes: SPN034156_17110
   KEGG R00207

8. acetyl-CoA:phosphate acetyltransferase (MNXR4502_i), EC 2.3.1.8
   CoA + acetyl phosphate(2-) ⇌ acetyl-CoA(4-) + phosphate  (intracellular)
   Genes: SPN034156_00970
   KEGG R00230

9. acetyl-CoA:3-methyl-2-oxobutanoate C-acetyltransferase (thioester-hydrolysing, carboxymethyl-forming) (MNXR3135_i), EC 2.3.3.13, 4.1.3.12
   H2O + acetyl-CoA(4-) + 3-methyl-2-oxobutanoate ⇌ H(+) + CoA + (2S)-2-isopropylmalate(2-)  (intracellular)
   Genes: SPN034156_00490
   KEGG R01213

10. acetaldehyde:NAD+ oxidoreductase (CoA-acetylating) (MNXR353_i), EC 1.2.1.10
   H(+) + NADH(2-) + acetyl-CoA(4-) ⇌ CoA + acetaldehyde + NAD(+)  (intracellular)
   Genes: SPN034156_08640
   KEGG R00228

11. (S)-Lactate:NAD+ oxidoreductase (MNXR3215_i), EC 1.1.1.27
   H(+) + NADH(2-) + pyruvate ⇌ (S)-lactate + NAD(+)  (intracellular)
   Genes: SPN034156_01790
   KEGG R00703

12. (S)-Lactate:ferricytochrome-c 2-oxidoreductase (MNXR3190_i), EC 1.1.2.3
   2 H(+) + pyruvate + 2 ferrocytochrome c ⇌ (S)-lactate + 2 ferricytochrome c  (intracellular)
   Genes: SPN034156_01790
   KEGG R00196

13. (S)-Lactate:oxaloacetate oxidoreductase (MNXR6946_i), EC 1.1.99.7
   pyruvate + (S)-malate ⇌ (S)-lactate + oxaloacetate  (intracellular)
   Genes: SPN034156_01790
   KEGG R01447

14. ATP:oxaloacetate carboxy-lyase (transphosphorylating;phosphoenolpyruvate-forming) (MNXR4383_i), EC 4.1.1.49
   CO(2) + ADP + phosphoenolpyruvate ⇌ ATP + oxaloacetate  (intracellular)
   Genes: SPN034156_00670
   KEGG R00341

15. GTP:oxaloacetate carboxy-lyase (adding GTP;phosphoenolpyruvate-forming) (MNXR55831_i), EC 4.1.1.32
   H(+) + oxaloacetate + GTP ⇌ CO(2) + GDP(2-) + phosphoenolpyruvate  (intracellular)
   Genes: SPN034156_00670
   KEGG R00431

16. pyruvate:ferredoxin 2-oxidoreductase (CoA-acetylating) (MNXR56605_i), EC 1.2.7.-, 1.2.7.1
   H(+) + CO(2) + reduced ferredoxin + acetyl-CoA(4-) ⇌ CoA + oxidized ferredoxin + pyruvate  (intracellular)
   Genes: SPN034156_01330 or SPN034156_01340 or SPN034156_01350 or SPN034156_01360 or SPN034156_13290 or SPN034156_14960
   KEGG R01196

17. ATP:pyruvate 2-O-phosphotransferase (MNXR4545_i), EC 2.7.1.40
   pyruvate + ATP ⇌ H(+) + ADP + phosphoenolpyruvate  (intracellular)
   Genes: SPN034156_18530 or SPN034156_08000
   KEGG R00200

18. NTP:pyruvate O2-phosphotransferase (MNXR15015_i), EC 2.7.1.40
   pyruvate + ribonucleoside triphosphate ⇌ ribonucleoside diphosphate + phosphoenolpyruvate  (intracellular)
   Genes: SPN034156_18530
   KEGG R02320

19. ITP:oxaloacetate carboxy-lyase (adding ITP; phosphoenolpyruvate-forming) (MNXR57656_i), EC 4.1.1.32, 4.1.1.49
   H(+) + CO(2) + phosphoenolpyruvate + IDP ⇌ ITP(3-) + oxaloacetate  (intracellular)
   Genes: SPN034156_00670
   KEGG R00726

20. ATP:pyruvate,water phosphotransferase (MNXR4414_i), EC 2.7.9.2
   H2O + pyruvate + ATP ⇌ 2 H(+) + AMP + phosphoenolpyruvate + phosphate  (intracellular)
   Genes: SPN034156_18530
   KEGG R00199

21. Acetyl-CoA:formate C-acetyltransferase (MNXR4175_i), EC 1.97.1.4, 2.3.1.54
   CoA + pyruvate ⇌ acetyl-CoA(4-) + formate  (intracellular)
   Genes: SPN034156_13290 or SPN034156_14960 or SPN034156_01330 or SPN034156_01340 or SPN034156_01350 or SPN034156_01360
   KEGG R00212

22. enzyme N6-(dihydrolipoyl)lysine:NAD+ oxidoreductase (MNXR60456_i), EC 1.8.1.4
   H(+) + NADH(2-) + Enzyme N6-(lipoyl)lysine ⇌ dihydrolipoylprotein + NAD(+)  (intracellular)
   Genes: SPN034156_01330 or SPN034156_01340 or SPN034156_01350 or SPN034156_01360
   KEGG R07618

23. ATP:acetate phosphotransferase (MNXR390_i), EC 2.7.2.1, 2.7.2.15
   acetyl phosphate(2-) + ADP ⇌ acetate + ATP  (intracellular)
   Genes: SPN034156_08810
   KEGG R00315

24. Acetyl phosphate phosphohydrolase (MNXR461_i), EC 3.6.1.7
   H2O + acetyl phosphate(2-) ⇌ H(+) + acetate + phosphate  (intracellular)
   Genes: SPN034156_08140
   KEGG R00317

25. diphosphate:acetate phosphotransferase (MNXR8294_i), EC 2.7.2.12
   acetyl phosphate(2-) + phosphate ⇌ diphosphate(3-) + acetate  (intracellular)
   Genes: SPN034156_08810
   KEGG R00320

Genes: SPN034156_01350, SPN034156_01360, SPN034156_14830, SPN034156_14840, SPN034156_01330, SPN034156_01340, SPN034156_01790, SPN034156_18530, SPN034156_08000, SPN034156_00490, SPN034156_08640, SPN034156_00970, SPN034156_08810, SPN034156_00670, SPN034156_19060, SPN034156_13290, SPN034156_14960, SPN034156_17110, SPN034156_14650, SPN034156_14670, SPN034156_14680, SPN034156_14690, SPN034156_08140